One subsystem of Path2Models BMID000000141902, a genome-scale metabolic model of Methanococcus aeolicus (strain Nankai-3 / ATCC BAA-1280): 4 reactions and 9 genes.
The model assigns no subsystems; reactions are grouped by the KEGG pathway of their KEGG reaction, so a group may be only a fragment of its pathway. Arrows are two-way because the pipeline did not curate directions.

1. Acetyl-CoA:acetyl-CoA C-acetyltransferase, EC 2.3.1.16, 2.3.1.9
   CoA + acetoacetyl-CoA(4-) <=> 2 acetyl-CoA(4-)  (intracellular)
   Genes: MAEO_RS00105

2. 2-oxobutanoate:ferredoxin 2-oxidoreductase (CoA-propanoylating), EC 1.2.7.1, 1.2.7.2
   2 H(+) + CO(2) + 2 reduced ferredoxin + propionyl-CoA(4-) <=> CoA + 2-oxobutanoate + 2 oxidized ferredoxin  (intracellular)
   Genes: MAEO_RS02300 or MAEO_RS02305 or porA or porB or MAEO_RS06530 or porD or porA or porB

3. Succinate:CoA ligase (ADP-forming), EC 6.2.1.4, 6.2.1.5
   ADP + phosphate + succinyl-CoA(5-) <=> CoA + succinate(2-) + ATP  (intracellular)
   Genes: sucC or sucD

4. Succinate:CoA ligase (GDP-forming), EC 6.2.1.4
   H(+) + CoA + succinate(2-) + GTP <=> GDP(2-) + phosphate + succinyl-CoA(5-)  (intracellular)
   Genes: sucC or sucD

Subsystem: Propanoate metabolism